One subsystem of 143387.63 (emmamglass/Bacterial_Pathogens_GENRE_Database), a genome-scale metabolic model of Fusobacterium necrophorum subsp. funduliforme: 8 reactions and 7 genes.
The model file names no subsystems; reactions are grouped by the subsystem or pathway that their identifiers have in BiGG, VMH, KEGG or MetaCyc, so a group may be only a fragment of its pathway.
The model names genes by KEGG entries, such as fnf:BSQ88_05745. These are probably homologs, not this organism's own genes.

1. ATP:D-galactose 1-phosphotransferase, EC 2.7.1.6
   Galactose + ATP ⇌ D-Galactose 1-phosphate + ADP + H+  (cytosol)
   Genes: fnf:BSQ88_05745

2. UDPglucose:alpha-D-galactose-1-phosphate uridylyltransferase, EC 2.7.7.12
   UDP-glucose + D-Galactose 1-phosphate ⇌ UDP-galactose + Glucose-1-phosphate  (cytosol)
   Genes: fnf:BSQ88_05740

3. 4-epimerase, EC 5.1.3.2
   UDP-glucose ⇌ UDP-galactose  (cytosol)
   Genes: fnf:BSQ88_05735

4. Protein-N(pai)-phosphohistidine:sugar N(pai)-phosphotransferase, EC 2.7.1.69
   Dulcose + Protein N-pros-phosphohistidine ⇌ Galactitol 1-phosphate + Protein histidine  (cytosol)
   Genes: fva:FV113G1_16360 or fva:FV113G1_16350 or fva:FV113G1_16370

5. CTP:D-Tagatose 6-phosphate 1-phosphotransferase, EC 2.7.1.11
   D-Tagatose 6-phosphate + CTP ⇌ D-Tagatose 1,6-biphosphate + H+ + CDP  (cytosol)
   Genes: fnf:BSQ88_09360

6. ITP:D-Tagatose 6-phosphate 1-phosphotransferase, EC 2.7.1.11
   ITP + D-Tagatose 6-phosphate ⇌ H+ + IDP + D-Tagatose 1,6-biphosphate  (cytosol)
   Genes: fnf:BSQ88_09360

7. UTP:D-Tagatose 6-phosphate 1-phosphotransferase, EC 2.7.1.11
   UTP + D-Tagatose 6-phosphate ⇌ UDP + H+ + D-Tagatose 1,6-biphosphate  (cytosol)
   Genes: fnf:BSQ88_09360

8. ATP:D-tagatose-6-phosphate 1-phosphotransferase, EC 2.7.1.11, 2.7.1.144, 2.7.1.56
   ATP + D-Tagatose 6-phosphate ⇌ ADP + H+ + D-Tagatose 1,6-biphosphate  (cytosol)
   Genes: fnf:BSQ88_09360

Subsystem: Galactose metabolism